Alternate Carbon and Nitrogen source, Dipeptide Metabolism in an organism or community that the file does not name
Subsystem of SRR9222392.asm1 (Gibbons-Lab/2021_microbiome_course_data), a genome-scale metabolic model of an organism or community that the file does not name. It holds 13 reactions and 1 gene.
The model file names no subsystems; reactions are grouped by the subsystem or pathway that their identifiers have in BiGG, VMH, KEGG or MetaCyc, so a group may be only a fragment of its pathway.

1. Aminopeptidase  Ala His (AMPTASEAH)
   L alaninylhistidine + H2O → L-Alanine + L-Histidine  (cytosol)
   Genes: k79_884_41

2. Aminopeptidase  Ala Leu (AMPTASEAL)
   L alaninylleucine + H2O → L-Alanine + L-Leucine  (cytosol)
   Genes: k79_884_41

3. Hydrolysis of Leucylleucine in the small intestine for cellular uptake (LEULEULAPc), EC 3.4.13
   H2O + Leucylleucine ⇌ 2 L-Leucine  (cytosol)
   Genes: k79_884_41
   MetaNetX MNXR101050

4. Aminopeptidase  Ala Thr (AMPTASEAT)
   L alaninylthreonine + H2O → L-Alanine + L-Threonine  (cytosol)
   Genes: k79_884_41

5. Aminopeptidase  Ala Trp (AMPTASEATRP)
   L alaninyltryptophan + H2O → L-Alanine + L-Tryptophan  (cytosol)
   Genes: k79_884_41

6. Aminopeptidase  Gly Gln (AMPTASEGGLN)
   L glycinylglutamine + H2O → L-Glutamine + Glycine  (cytosol)
   Genes: k79_884_41

7. Aminopeptidase  Gly Glu (AMPTASEGGLU)
   L glycinylglutamate + H2O → L-Glutamate + Glycine  (cytosol)
   Genes: k79_884_41

8. Aminopeptidase  Gly Met (AMPTASEGM)
   L Glycinylmethionine + H2O → Glycine + L-Methionine  (cytosol)
   Genes: k79_884_41

9. Aminopeptidase  Gly Ser (AMPTASEGS)
   L glycinylserine + H2O → Glycine + L-Serine  (cytosol)
   Genes: k79_884_41

10. Aminopeptidase  His Gly (AMPTASEHG)
   H2O + L histidinylglycine → Glycine + L-Histidine  (cytosol)
   Genes: k79_884_41

11. Aminopeptidase  His His (AMPTASEHH)
   H2O + L histidinylhistidine → 2 L-Histidine  (cytosol)
   Genes: k79_884_41

12. Hydrolysis of glycylycine for uptake (GLYGLYCNc)
   Glycylglycine + H2O → 2 Glycine  (cytosol)
   Genes: k79_884_41
   MetaNetX MNXR100345

13. Hydrolysis of glycylphenylalanine (GLYPHEHYc), EC 3.4.11.2
   Glycylphenylalanine + H2O → Glycine + L-Phenylalanine  (cytosol)
   Genes: k79_884_41
   MetaNetX MNXR143145